# C5-Branched dibasic acid metabolism - Rahnella aquatilis HX2
KEGG pathway raa00660
Organism: Rahnella aquatilis HX2 (Prokaryotes > Bacteria > Enterobacteria > Rahnella)
Genes are placed on KEGG's reference pathway by orthology. The organism may not use every step.
Class: Metabolism > Carbohydrate metabolism

[Isoleucine biosynthesis, pyruvate => 2-oxobutanoate (module M00535, partly present)]
1) Pyruvate => (R)-2-Methylmalate. Reaction R07399. No gene is listed for this step.
2) (R)-2-Methylmalate <=> 2-Methylmaleate. (R)-2-Methylmalate <=> 2-Methylmaleate + H2O (R03896, EC 4.2.1.35). Catalysed by 3-isopropylmalate/(R)-2-methylmalate dehydratase large subunit: Q7S_06685, Q7S_19090; 3-isopropylmalate/(R)-2-methylmalate dehydratase small subunit: Q7S_06680, leuD (Q7S_19095).
3) 2-Methylmaleate <=> D-erythro-3-Methylmalate. 2-Methylmaleate + H2O <=> D-erythro-3-Methylmalate (R03898, EC 4.2.1.35). Catalysed by 3-isopropylmalate/(R)-2-methylmalate dehydratase large subunit: Q7S_06685, Q7S_19090; 3-isopropylmalate/(R)-2-methylmalate dehydratase small subunit: Q7S_06680, leuD.
4) D-erythro-3-Methylmalate <=> 2-Oxobutanoate. 2-Oxobutanoate + CO2 + NADH + H+ <=> D-erythro-3-Methylmalate + NAD+ (R00994, EC 1.1.1.85). Catalysed by 3-isopropylmalate dehydrogenase: Q7S_19085.

[Further reactions]
- Pyruvate => Parapyruvate. Parapyruvate <=> 2 Pyruvate (R00008, EC 4.1.3.17). Catalysed by 4-hydroxy-4-methyl-2-oxoglutarate aldolase: Q7S_13290.
- Pyruvate => (S)-2-Acetolactate. (S)-2-Acetolactate + CO2 <=> 2 Pyruvate (R00226, EC 2.2.1.6). Catalysed by acetolactate synthase I/II/III large subunit: Q7S_19060, Q7S_19640, Q7S_21730; acetolactate synthase I/III small subunit: ilvH (Q7S_19055); acetolactate synthase II small subunit: ilvM (Q7S_21725).
- (S)-2-Acetolactate => (R)-Acetoin. (S)-2-Acetolactate <=> (R)-Acetoin + CO2 (R02948, EC 4.1.1.5). Catalysed by acetolactate decarboxylase: Q7S_19635.
- Itaconate <=> Itaconyl-CoA. ATP + Itaconate + CoA <=> ADP + Orthophosphate + Itaconyl-CoA (R02404, EC 6.2.1.5). Catalysed by succinyl-CoA synthetase alpha subunit: Q7S_15870; succinyl-CoA synthetase beta subunit: sucC (Q7S_15875).

[Compounds on the reference map, across all species]
Pyruvate; Acetyl-CoA; L-Glutamate; 2-Oxoglutarate; Acetate; Glyoxylate; Propanoyl-CoA; 2-Oxobutanoate; cis-Aconitate; Itaconate; Itaconyl-CoA; 4-Methylene-L-glutamate; (R)-Acetoin; (3S)-Citramalyl-CoA; 4-Methylene-L-glutamine; Mesaconate; 2-Methylmaleate; trans-Aconitate; (R)-2-Methylmalate; (S)-2-Methylmalate; 2-Hydroxyglutarate; Propanoyl phosphate; L-threo-3-Methylaspartate; (S)-2-Acetolactate; L-erythro-3-Methylmalyl-CoA; 2-Methylfumaryl-CoA; L-threo-3-Methylmalate; Methyloxaloacetate; D-threo-3-Methylmalate; D-erythro-3-Methylmalate; Parapyruvate; 4-Hydroxy-4-methylglutamate; 4-Methylene-2-oxoglutarate; 4-Methyl-L-glutamate; 2-Hydroxyparaconate

[Related pathways]
- Glycolysis / Gluconeogenesis; Citrate cycle (TCA cycle); Alanine, aspartate and glutamate metabolism; Valine, leucine and isoleucine biosynthesis; Pyruvate metabolism; Propanoate metabolism; Nicotinate and nicotinamide metabolism
